AGORA2 Staphylococcus aureus M0998: Methionine and cysteine metabolism
Organism: Staphylococcus aureus M0998
19 reactions and 20 genes.

- 5 Methyltetrahydropteroyltri L glutamate + S-Adenosyl-L-homocysteine + H+ ⇌ S-Adenosyl-L-methionine + Tetrahydropteroyltri L glutamate in the cytosol. Methyltransferase (EC 2.1.1.-), encoded by U3W_RS16985.
- S-Adenosyl-L-homocysteine + H2O ⇌ Adenine + S-Ribosyl-L-homocysteine in the cytosol. S-adenosylhomocysteine nucleosidase reversible (EC 3.2.2.9), encoded by U3W_RS09555 and U3W_RS09555.
- S-Ribosyl-L-homocysteine → 4,5-dihydroxy-2,3-pentanedione + L-homocysteine in the cytosol. S-ribosylhomocysteine cleavage enzyme (EC 4.4.1.21), encoded by U3W_RS12455.
- L-homocysteine + L-serine → L-cystathionine + H2O in the cytosol. Cystathionine Beta-Synthase (EC 4.2.1.22), encoded by 1158705.3.2647_8.peg or 1158705.3.34_5.peg.
- L-cystathionine + H2O → 2-Oxobutanoate + L-cysteine + Ammonium in the cytosol. Cystathionine G-Lyase (EC 4.4.1.1), encoded by U3W_RS17365.
- H2O + O-Succinyl-L-homoserine ⇌ 2-Oxobutanoate + H+ + Ammonium + Succinate in the cytosol. O-succinylhomoserine lyase (elimination), reversible (EC 4.2.99.9), encoded by U3W_RS17000.
- L-cysteine + O-Succinyl-L-homoserine ⇌ L-cystathionine + H+ + Succinate in the cytosol. O-succinylhomoserine lyase reversible (EC 4.2.99.9), encoded by U3W_RS17000.
- L-cystathionine + H2O → L-homocysteine + Ammonium + Pyruvate in the cytosol. cystathionine b-lyase (EC 4.4.1.8), encoded by U3W_RS16995.
- 5-Methyltetrahydrofolate + L-homocysteine → H+ + L-methionine + 5,6,7,8-Tetrahydrofolate in the cytosol. Methionine Synthase (EC 2.1.1.13), no gene assigned.
- ATP + H2O + L-methionine → S-Adenosyl-L-methionine + phosphate + Diphosphate in the cytosol. Methionine Adenosyltransferase (EC 2.5.1.6), encoded by U3W_RS10460.
- L-Methionine Sulfoxide + Reduced thioredoxin ⇌ H2O + L-methionine + Oxidized thioredoxin in the cytosol. L-methionine-S-oxide reductase, reversible (EC 1.8.4.13, 1.8.4.14), encoded by U3W_RS08710 or U3W_RS15035.
- O-Acetyl-L-serine + Reduced thioredoxin + thiosulfate(2-) ⇌ Acetate + L-cysteine + H+ + Sulfite + Oxidized thioredoxin in the cytosol. cysteine synthase (Thiosulfate) (EC 2.5.1.47), encoded by U3W_RS04245 or U3W_RS15810.
- L-cysteine + H2O → Hydrogen sulfide + Ammonium + Pyruvate in the cytosol. Cysteine Desulfhydrase (EC 4.4.1.1), encoded by U3W_RS17365 or U3W_RS16995.
- O-Acetyl-L-serine + Hydrogen sulfide → Acetate + L-cysteine + H+ in the cytosol. cysteine synthase (EC 2.5.1.47), encoded by 1158705.3.2647_8.peg or 1158705.3.34_5.peg.
- O-Acetyl-L-homoserine + L-cysteine → Acetate + L-cystathionine + H+ in the cytosol. O-Acetyl-L-homoserine succinate-lyase (adding cysteine) (EC 2.5.1.48), encoded by 1158705.3.2572.peg.
- 5 Methyltetrahydropteroyltri L glutamate + L-homocysteine → L-methionine + Tetrahydropteroyltri L glutamate in the cytosol. 5 methyltetrahydropteroyltriglutamate homocysteine S methyltransferase (EC 2.1.1.14), encoded by 1158705.3.2569_18.peg.
- Acetyl-CoA + L-homoserine ⇌ O-Acetyl-L-homoserine + CoA in the cytosol. homoserine O-trans-acetylase (EC 2.3.1.31), encoded by 1158705.3.2233.peg.
- Acetyl-CoA + L-serine → O-Acetyl-L-serine + CoA in the cytosol. Serine acetyltransferase (EC 2.3.1.30), encoded by 1158705.3.50_1.peg or 1158705.3.896_3.peg.
- L-serine → Ammonium + Pyruvate in the cytosol. L-Serine Ammonia-Lyase Ec:4.3.1.17, encoded by U3W_RS14390 and U3W_RS14385.